Path2Models BMID000000140692: Biotin metabolism
Organism: Ignicoccus hospitalis (strain KIN4/I / DSM 18386 / JCM 14125)
2 reactions and 1 gene.
The model assigns no subsystems; reactions are grouped by the KEGG pathway of their KEGG reaction, so a group may be only a fragment of its pathway. Arrows are two-way because the pipeline did not curate directions.

reaction | equation | compartment | EC | gene rule | PMID
MNXR61368_i: 3-hydroxyglutaryl-[acp]-methyl-ester:NADP+ oxidoreductase | H(+) + NADPH + 3-Ketoglutaryl-[acp] methyl ester <-> NADP(+) + 3-Hydroxyglutaryl-[acp] methyl ester | intracellular | 1.1.1.100 | IGNI_RS05335 [Igni_1036] | -
MNXR61372_i: 3-hydroxypimeloyl-[acp]-methyl-ester:NADP+ oxidoreductase | H(+) + NADPH + 3-Ketopimeloyl-[acp] methyl ester <-> NADP(+) + 3-Hydroxypimeloyl-[acp] methyl ester | intracellular | 1.1.1.100 | IGNI_RS05335 [Igni_1036] | -